Benzoate degradation in Pseudomonas stutzeri KOS6
Subsystem of AGORA2 Pseudomonas stutzeri KOS6, a genome-scale metabolic model of Pseudomonas stutzeri KOS6, version 2.01. It holds 4 reactions and 8 genes.
Reactions are grouped by the subsystem they have in other AGORA2 strains.

1. 2-Oxo-2,5-dihydrofuran-5-acetate delta3-delat2-isomerase, EC 5.3.3.4
   Muconolactone ⇌ 5-Oxo-4,5-dihydrofuran-2-acetate  (cytoplasm)
   Genes: B597_RS44475

2. 3-oxoadipate enol-lactone hydrolase, EC 3.1.1.24
   5-Oxo-4,5-dihydrofuran-2-acetate + H2O → 3-Oxoadipate + H+  (cytoplasm)
   Genes: B597_RS42745 or B597_RS44510 or B597_RS33590

3. 4-oxalocrotonate tautomerase, EC 5.3.2.6
   2-Hydroxymuconate ⇌ 4-Oxalocrotonate  (cytoplasm)
   Genes: B597_RS43200

4. 4-carboxymuconolactone decarboxylase, EC 4.1.1.44
   2-Carboxy-2,5-dihydro-5-oxofuran-2-acetate + H+ → 5-Oxo-4,5-dihydrofuran-2-acetate + CO2  (cytoplasm)
   Genes: B597_RS29080 or B597_RS33415 or B597_RS29100